One subsystem of Path2Models BMID000000142386, a genome-scale metabolic model of Serratia sp. AS13: 4 reactions and 8 genes.
The model assigns no subsystems; reactions are grouped by the KEGG pathway of their KEGG reaction, so a group may be only a fragment of its pathway. Arrows are two-way because the pipeline did not curate directions.

reaction | equation | compartment | EC | gene rule | PMID
(3S)-3-hydroxyacyl-CoA hydro-lyase | H2O + 2,3-didehydroadipoyl-CoA <-> 3-hydroxyadipyl-CoA | intracellular | 4.2.1.17 | SerAS13_1776 or SerAS13_3151 or SerAS13_0216 or SerAS13_3571 | -
(S)-3-hydroxyacyl-CoA:NAD+ oxidoreductase | H(+) + NADH(2-) + 3-oxoadipyl-CoA(5-) <-> 3-hydroxyadipyl-CoA + NAD(+) | intracellular | 1.1.1.157, 1.1.1.35 | SerAS13_1780 or SerAS13_3153 or SerAS13_0216 or SerAS13_3571 | -
6-oxohexanoate:NADP oxidoreductase | H2O + NADP(+) + 6-oxohexanoate <-> 2 H(+) + adipate(2-) + NADPH | intracellular | 1.2.1.4, 1.2.1.63 | SerAS13_1785 | -
epsilon-Caprolactone lactonohydrolase | H2O + hexano-6-lactone <-> H(+) + 6-hydroxyhexanoate | intracellular | 3.1.1.-, 3.1.1.17 | SerAS13_4139 | -

Subsystem: Caprolactam degradation